Pathway: Propanoate metabolism - Corynebacterium glutamicum MB001
KEGG pathway cgm00640
Organism: Corynebacterium glutamicum MB001 (Prokaryotes > Bacteria > Actinomycetota > Corynebacterium)
The steps and any description are KEGG's general ones. This genome's genes are matched to them by orthology.
Class: Metabolism > Carbohydrate metabolism

Propanoyl-CoA metabolism, propanoyl-CoA => succinyl-CoA (module M00741, complete in this genome):
(1) Propanoyl-CoA => (S)-Methylmalonyl-CoA. ATP + Propanoyl-CoA + HCO3- <=> ADP + Orthophosphate + (S)-Methylmalonyl-CoA (R01859, EC 6.4.1.3). Catalysed by acetyl-CoA/propionyl-CoA/long-chain acyl-CoA carboxylase, biotin carboxylase, biotin carboxyl carrier protein: accBC (cgp_0802); propionyl-CoA/long-chain acyl-CoA carboxylase carboxyl transferase subunit: cgp_0811, dtsR1 (cgp_0812); acyl-CoA carboxylase epsilon subunit: cgp_0810.
(2) (S)-Methylmalonyl-CoA <=> (R)-Methylmalonyl-CoA. (R)-Methylmalonyl-CoA <=> (S)-Methylmalonyl-CoA (R02765, EC 5.1.99.1). Catalysed by methylmalonyl-CoA/ethylmalonyl-CoA epimerase: cgp_1373.
(3) (R)-Methylmalonyl-CoA <=> Succinyl-CoA (R00833, EC 5.4.99.2). Catalysed by methylmalonyl-CoA mutase: mcmB (cgp_1725), mcmA (cgp_1726).

Further reactions:
- 3-Oxopropanoate => Acetyl-CoA. 3-Oxopropanoate + CoA + NAD+ <=> Acetyl-CoA + CO2 + NADH + H+ (R00705, EC 1.2.1.18, 1.2.1.27). Catalysed by malonate-semialdehyde dehydrogenase (acetylating) / methylmalonate-semialdehyde dehydrogenase: iolA (cgp_0199).
- 3-Oxopropanoate => Acetyl-CoA. 3-Oxopropanoate + CoA + NADP+ <=> Acetyl-CoA + CO2 + NADPH + H+ (R00706, EC 1.2.1.18). Catalysed by malonate-semialdehyde dehydrogenase (acetylating) / methylmalonate-semialdehyde dehydrogenase: iolA.
- Oxaloacetate + Propanoyl-CoA <=> 2-Methylcitrate. 2-Methylcitrate + CoA <=> Propanoyl-CoA + Oxaloacetate + H2O (R00931, EC 2.3.3.5). Catalysed by 2-methylcitrate synthase: prpC2 (cgp_0762), prpC1 (cgp_0798).
- 2-Methylcitrate => (Z)-But-2-ene-1,2,3-tricarboxylate. 2-Methylcitrate <=> (Z)-But-2-ene-1,2,3-tricarboxylate + H2O (R04424, EC 4.2.1.79). Catalysed by 2-methylcitrate dehydratase: prpD2 (cgp_0759), prpD1 (cgp_0796), cgp_2796.
- (Z)-But-2-ene-1,2,3-tricarboxylate <=> (2S,3R)-3-Hydroxybutane-1,2,3-tricarboxylate. (2S,3R)-3-Hydroxybutane-1,2,3-tricarboxylate <=> (Z)-But-2-ene-1,2,3-tricarboxylate + H2O (R04425, EC 4.2.1.99). Catalysed by aconitate hydratase A / 2-methylisocitrate dehydratase: acn (cgp_1737).
- (2S,3R)-3-Hydroxybutane-1,2,3-tricarboxylate <=> Succinate. (2S,3R)-3-Hydroxybutane-1,2,3-tricarboxylate <=> Pyruvate + Succinate (R00409, EC 4.1.3.30). Catalysed by isocitrate/methylisocitrate lyase: cgp_0127, aceA (cgp_2560); methylisocitrate lyase: prpB2 (cgp_0760), prpB1 (cgp_0797).
- Propanoyl phosphate <=> Propanoyl-CoA. Propanoyl-CoA + Orthophosphate <=> Propanoyl phosphate + CoA (R00921, EC 2.3.1.8). Catalysed by phosphate acetyltransferase: pta (cgp_3048).
- Enzyme N6-(dihydrolipoyl)lysine => Enzyme N6-(lipoyl)lysine. Enzyme N6-(dihydrolipoyl)lysine + NAD+ <=> Enzyme N6-(lipoyl)lysine + NADH + H+ (R07618, EC 1.8.1.4). Catalysed by dihydrolipoyl dehydrogenase: lpd (cgp_0441).
- Propanoate <=> Propanoyl phosphate. ATP + Propanoate <=> ADP + Propanoyl phosphate (R01353, EC 2.7.2.1). Catalysed by acetate kinase: ackA (cgp_3047).
- Propenoyl-CoA => Propanoyl-CoA. Propanoyl-CoA + NADP+ <=> Propenoyl-CoA + NADPH + H+ (R00919, EC 1.3.1.-). Catalysed by acrylyl-CoA reductase (NADPH): cgp_2795.
- beta-Alanine <=> 3-Oxopropanoate. beta-Alanine + 2-Oxoglutarate <=> 3-Oxopropanoate + L-Glutamate (R00908, EC 2.6.1.19). Catalysed by 4-aminobutyrate aminotransferase / (S)-3-amino-2-methylpropionate transaminase / 5-aminovalerate transaminase: gabT (cgp_0566).
- Acetyl-CoA => Malonyl-CoA. ATP + Acetyl-CoA + HCO3- <=> ADP + Orthophosphate + Malonyl-CoA (R00742, EC 6.4.1.2). Catalysed by acetyl-CoA/propionyl-CoA/long-chain acyl-CoA carboxylase, biotin carboxylase, biotin carboxyl carrier protein: accBC.
- (S)-Methylmalonate semialdehyde => Propanoyl-CoA. (S)-Methylmalonate semialdehyde + CoA + NAD+ <=> Propanoyl-CoA + CO2 + NADH + H+ (R00935, EC 1.2.1.27). Catalysed by malonate-semialdehyde dehydrogenase (acetylating) / methylmalonate-semialdehyde dehydrogenase: iolA.
- Succinate <=> Succinyl-CoA. ATP + Succinate + CoA <=> ADP + Orthophosphate + Succinyl-CoA (R00405, EC 6.2.1.5). Catalysed by succinyl-CoA synthetase alpha subunit: sucD (cgp_2836); succinyl-CoA synthetase beta subunit: sucC (cgp_2837).
- 2-Hydroxybutanoic acid <=> 2-Oxobutanoate. 2-Hydroxybutanoic acid + NAD+ <=> 2-Oxobutanoate + NADH + H+ (R01000, EC 1.1.1.27). Catalysed by L-lactate dehydrogenase: ldh (cgp_3219).

Modules complete in this genome:
- Propanoyl-CoA metabolism, propanoyl-CoA => succinyl-CoA (M00741)
- Methylcitrate cycle (M00982)
